Glycine, serine and threonine metabolism - Bibersteinia trehalosi USDA-ARS-USMARC-188
KEGG pathway btre00260
Organism: Bibersteinia trehalosi USDA-ARS-USMARC-188 (Prokaryotes > Bacteria > other Gammaproteobacteria > Bibersteinia)
Genes are placed on KEGG's reference pathway by orthology. The organism may not use every step.
Class: Metabolism > Amino acid metabolism

Serine is derived from 3-phospho-D-glycerate, an intermediate of glycolysis, and glycine is derived from serine. Threonine is an essential amino acid, which animals cannot synthesize. In bacteria and plants, threonine is derived from aspartate.

## Threonine biosynthesis, aspartate => homoserine => threonine (module M00018, complete in this genome)
1. L-Aspartate => 4-Phospho-L-aspartate. ATP + L-Aspartate <=> ADP + 4-Phospho-L-aspartate (R00480, EC 2.7.2.4). Catalysed by aspartate kinase: F542_11070; bifunctional aspartokinase / homoserine dehydrogenase 1: F542_6870.
2. 4-Phospho-L-aspartate => L-Aspartate 4-semialdehyde. L-Aspartate 4-semialdehyde + Orthophosphate + NADP+ <=> 4-Phospho-L-aspartate + NADPH + H+ (R02291, EC 1.2.1.11). Catalysed by aspartate-semialdehyde dehydrogenase: F542_3110.
3. L-Aspartate 4-semialdehyde <=> L-Homoserine. L-Homoserine + NAD+ <=> L-Aspartate 4-semialdehyde + NADH + H+ (R01773, EC 1.1.1.3). Catalysed by bifunctional aspartokinase / homoserine dehydrogenase 1: F542_6870. Alternatively: L-Homoserine + NADP+ <=> L-Aspartate 4-semialdehyde + NADPH + H+ (R01775, EC 1.1.1.3). Catalysed by bifunctional aspartokinase / homoserine dehydrogenase 1: F542_6870.
4. L-Homoserine => O-Phospho-L-homoserine. ATP + L-Homoserine <=> ADP + O-Phospho-L-homoserine (R01771, EC 2.7.1.39). Catalysed by homoserine kinase: F542_6860.
5. O-Phospho-L-homoserine => L-Threonine. O-Phospho-L-homoserine + H2O <=> L-Threonine + Orthophosphate (R01466, EC 4.2.3.1). Catalysed by threonine synthase: F542_3950.

## Serine biosynthesis, glycerate-3P => serine (module M00020, complete in this genome)
1. 3-Phospho-D-glycerate <=> 3-Phosphonooxypyruvate. 3-Phospho-D-glycerate + NAD+ <=> 3-Phosphonooxypyruvate + NADH + H+ (R01513, EC 1.1.1.95). Catalysed by D-3-phosphoglycerate dehydrogenase / 2-oxoglutarate reductase: F542_18130.
2. 3-Phosphonooxypyruvate <=> O-Phospho-L-serine. O-Phospho-L-serine + 2-Oxoglutarate <=> 3-Phosphonooxypyruvate + L-Glutamate (R04173, EC 2.6.1.52). Catalysed by phosphoserine aminotransferase: F542_11020.
3. O-Phospho-L-serine => L-Serine. O-Phospho-L-serine + H2O <=> L-Serine + Orthophosphate (R00582, EC 3.1.3.3). Catalysed by phosphoserine phosphatase: F542_3980.

## Further reactions
  L-Aspartate 4-semialdehyde => L-2,4-Diaminobutanoate. L-Glutamate + L-Aspartate 4-semialdehyde <=> 2-Oxoglutarate + L-2,4-Diaminobutanoate (R06977, EC 2.6.1.76). Catalysed by diaminobutyrate-2-oxoglutarate transaminase: F542_19990.
  Glycine <=> L-Serine. 5,10-Methylenetetrahydrofolate + Glycine + H2O <=> Tetrahydrofolate + L-Serine (R00945, EC 2.1.2.1). Catalysed by glycine hydroxymethyltransferase: F542_9630.
  L-Serine => Pyruvate. L-Serine <=> Pyruvate + Ammonia (R00220, EC 4.3.1.17, 4.3.1.19). Catalysed by L-serine dehydratase: F542_8840; threonine dehydratase: F542_3600.
  Dihydrolipoylprotein => Lipoylprotein. Dihydrolipoylprotein + NAD+ <=> Lipoylprotein + NADH + H+ (R03815, EC 1.8.1.4). Catalysed by dihydrolipoyl dehydrogenase: F542_10700.
  L-2,4-Diaminobutanoate => 1,3-Diaminopropane. L-2,4-Diaminobutanoate <=> 1,3-Diaminopropane + CO2 (R07650, EC 4.1.1.86). Catalysed by L-2,4-diaminobutyrate decarboxylase: F542_19970.
  L-Allothreonine => L-2-Amino-3-oxobutanoic acid. L-Allothreonine + NADP+ <=> L-2-Amino-3-oxobutanoic acid + NADPH + H+ (R10851, EC 1.1.1.381). Catalysed by 3-hydroxy acid dehydrogenase / malonic semialdehyde reductase: F542_13080.
  L-Threonine => 2-Oxobutanoate. L-Threonine <=> 2-Oxobutanoate + Ammonia (R00996, EC 4.3.1.19). Catalysed by threonine dehydratase: F542_3600.
  L-Serine <=> D-Serine (R00589, EC 5.1.1.10). Catalysed by amino-acid racemase: F542_16710.
  L-Serine => Phosphatidylserine. CDP-diacylglycerol + L-Serine <=> CMP + Phosphatidylserine (R01800, EC 2.7.8.8). Catalysed by CDP-diacylglycerol---serine O-phosphatidyltransferase: F542_16290.
  L-Serine => L-Tryptophan. L-Serine + Indoleglycerol phosphate <=> L-Tryptophan + D-Glyceraldehyde 3-phosphate + H2O (R02722, EC 4.2.1.20). Catalysed by tryptophan synthase alpha chain: F542_12980; tryptophan synthase beta chain: F542_12990.
  D-Glycerate <=> Hydroxypyruvate. D-Glycerate + NAD+ <=> Hydroxypyruvate + NADH + H+ (R01388, EC 1.1.1.29). Catalysed by glycerate dehydrogenase: F542_5780.
  D-Glycerate => 2-Phospho-D-glycerate. D-Glycerate + ATP <=> 2-Phospho-D-glycerate + ADP (R08572, EC 2.7.1.165). Catalysed by glycerate 2-kinase: F542_18980.
  2-Phospho-D-glycerate <=> 3-Phospho-D-glycerate (R01518, EC 5.4.2.11). Catalysed by 2,3-bisphosphoglycerate-dependent phosphoglycerate mutase: F542_12910.

## Modules complete in this genome
  Serine biosynthesis, glycerate-3P => serine (M00020)
  Threonine biosynthesis, aspartate => homoserine => threonine (M00018)
